Brevundimonas-naejangsanensis (paromita98/RECONSTRUCTION-OF-GENOME-SCALE-METABOLIC-MODEL): pentose phosphate pathway (non-oxidative branch)
Organism: Brevundimonas naejangsanensis
14 reactions and 4 genes.

reaction | equation | compartment | EC | gene rule | PMID
rxn33862_c0: Ribulose Phosphate 3 Epimerase | L-ribulose-5-phosphate ⇌ L-Xylulose 5-phosphate | cytosol | 5.1.3.1 | NZ_CP032707_1_1003062_1003658 | -
rxn00777_c0: D-ribose-5-phosphate aldose-ketose-isomerase | ribose-5-phosphate ⇌ D-Ribulose5-phosphate | cytosol | 5.3.1.6 | NZ_CP032707_1_2812701_2812024 | -
rxn01116_c0: D-Ribulose-5-phosphate 3-epimerase | D-Ribulose5-phosphate ⇌ D-Xylulose5-phosphate | cytosol | 5.1.3.1 | NZ_CP032707_1_1003062_1003658 | -
rxn00785_c0: D-Fructose 6-phosphate:D-glyceraldehyde-3-phosphate glycolaldehyde transferase | D-fructose-6-phosphate + Glyceraldehyde3-phosphate ⇌ D-Xylulose5-phosphate + D-Erythrose4-phosphate | cytosol | 2.2.1.1 | NZ_CP032707_1_1823219_1821258 | -
rxn01200_c0: Sedoheptulose-7-phosphate:D-glyceraldehyde-3-phosphate glycolaldehyde transferase | Glyceraldehyde3-phosphate + Sedoheptulose7-phosphate ⇌ ribose-5-phosphate + D-Xylulose5-phosphate | cytosol | 2.2.1.1 | NZ_CP032707_1_1823219_1821258 | -
rxn04443_c0: sedoheptulose-7-phosphate:D-glyceraldehyde-3-phosphate glycolaldehydetransferase | ribose-5-phosphate + Aminofructose 6-phosphate ⇌ Sedoheptulose7-phosphate + Iminoerythrose 4-phosphate | cytosol | 2.2.1.1 | NZ_CP032707_1_1823219_1821258 | -
rxn01333_c0: sedoheptulose-7-phosphate:D-glyceraldehyde-3-phosphate glyceronetransferase | Glyceraldehyde3-phosphate + Sedoheptulose7-phosphate ⇌ D-fructose-6-phosphate + D-Erythrose4-phosphate | cytosol | 2.2.1.2 | NZ_CP032707_1_826373_827023 | -
rxn15271_c0: beta-D-Fructose 6-phosphate:D-glyceraldehyde-3-phosphate glycolaldehyde transferase | Glyceraldehyde3-phosphate + 6-O-phosphonato-beta-D-fructofuranose ⇌ D-Xylulose5-phosphate + D-Erythrose4-phosphate | cytosol | 2.2.1.1 | NZ_CP032707_1_1823219_1821258 | -
rxn04676_c0: D-xylulose-5-phosphate:thiamin diphosphate glycolaldehydetransferase | TPP + D-Xylulose5-phosphate ⇌ Glyceraldehyde3-phosphate + 2-(1,2-Dihydroxyethyl)-TPP | cytosol | 2.2.1.1 | NZ_CP032707_1_1823219_1821258 | -
rxn15228_c0: Sedoheptulose-7-phosphate:D-glyceraldehyde-3-phosphate glycolaldehyde transferase | Glyceraldehyde3-phosphate + Sedoheptulose7-phosphate ⇌ D-Xylulose5-phosphate + alpha-D-Ribose 5-phosphate | cytosol | 2.2.1.1 | NZ_CP032707_1_1823219_1821258 | -
rxn15114_c0: D-ribose-5-phosphate aldose-ketose-isomerase | alpha-D-Ribose 5-phosphate ⇌ D-Ribulose5-phosphate | cytosol | 5.3.1.6 | NZ_CP032707_1_2812701_2812024 | -
rxn15630_c0: sedoheptulose-7-phosphate:D-glyceraldehyde-3-phosphate glycolaldehydetransferase | Aminofructose 6-phosphate + alpha-D-Ribose 5-phosphate ⇌ Sedoheptulose7-phosphate + Iminoerythrose 4-phosphate | cytosol | 2.2.1.1 | NZ_CP032707_1_1823219_1821258 | -
rxn04678_c0: D-Sedoheptulose-7-phosphate:thiamin diphosphate glycolaldehydetransferase | TPP + Sedoheptulose7-phosphate ⇌ ribose-5-phosphate + 2-(1,2-Dihydroxyethyl)-TPP | cytosol | 2.2.1.1 | NZ_CP032707_1_1823219_1821258 | -
rxn15640_c0: D-Sedoheptulose-7-phosphate:thiamin diphosphate glycolaldehydetransferase | TPP + Sedoheptulose7-phosphate ⇌ 2-(1,2-Dihydroxyethyl)-TPP + alpha-D-Ribose 5-phosphate | cytosol | 2.2.1.1 | NZ_CP032707_1_1823219_1821258 | -

Genes: NZ_CP032707_1_2812701_2812024, NZ_CP032707_1_1823219_1821258, NZ_CP032707_1_1003062_1003658, NZ_CP032707_1_826373_827023